Lactobacillus rhamnosus strain 988_LRHA (Tjmoutinho/Lactobacillus): Vitamin B6 metabolism
Organism: Lacticaseibacillus rhamnosus
6 reactions and 4 genes.
The model file names no subsystems; reactions are grouped by the subsystem or pathway that their identifiers have in BiGG, VMH, KEGG or MetaCyc, so a group may be only a fragment of its pathway.

1. D-erythrose 4-phosphate:NAD+ oxidoreductase, EC 1.2.1.72
   H2O + NAD + D-Erythrose4-phosphate -> NADH + 2 H+ + 4-Phosphoerythronate  (cytosol)
   Genes: 47715__SBML_DOTtSBML_DOT__peg_._1482

2. ATP:pyridoxal 5'-phosphotransferase, EC 2.7.1.35
   ATP + Pyridoxal <-> ADP + Pyridoxal phosphate + H+  (cytosol)
   Genes: 47715__SBML_DOTtSBML_DOT__peg_._382 or 47715__SBML_DOTtSBML_DOT__peg_._1038

3. O-Phospho-4-hydroxy-L-threonine phospho-lyase (adding water), EC 4.2.3.1
   H2O + 4-(Phosphonooxy)-threonine -> Phosphate + 4-Hydroxy-L-threonine  (cytosol)
   Genes: 47715__SBML_DOTtSBML_DOT__peg_._1037

4. ATP:pyridoxine 5'-phosphotransferase, EC 2.7.1.-, 2.7.1.35
   ATP + Pyridoxol <-> ADP + H+ + Pyridoxine phosphate  (cytosol)
   Genes: 47715__SBML_DOTtSBML_DOT__peg_._382 or 47715__SBML_DOTtSBML_DOT__peg_._1038

5. ATP:pyridoxal 5'-phosphotransferase, EC 2.7.1.35
   ATP + PM <-> ADP + H+ + Pyridoxamine phosphate  (cytosol)
   Genes: 47715__SBML_DOTtSBML_DOT__peg_._382 or 47715__SBML_DOTtSBML_DOT__peg_._1038

6. Pyridoxal 5-phosphate synthase
   L-Glutamine + Glyceraldehyde3-phosphate + D-Ribulose5-phosphate -> 3 H2O + Phosphate + Pyridoxal phosphate + L-Glutamate + H+  (cytosol)

Genes: 47715__SBML_DOTtSBML_DOT__peg_._1482, 47715__SBML_DOTtSBML_DOT__peg_._382, 47715__SBML_DOTtSBML_DOT__peg_._1038, 47715__SBML_DOTtSBML_DOT__peg_._1037